Purine metabolism in Arthrobacter sp. FB24
Subsystem of Arthrobacter_sp._FB24_SEED_model (yw595/SEED), a genome-scale metabolic model of Arthrobacter sp. FB24. It holds 67 reactions and 53 genes.
The model file names no subsystems; reactions are grouped by the subsystem or pathway that their identifiers have in BiGG, VMH, KEGG or MetaCyc, so a group may be only a fragment of its pathway.

- H2O + ADPribose → AMP + ribose-5-phosphate in the cytosol. ADPribose ribophosphohydrolase (EC 3.6.1.13), encoded by peg.1878.
- ATP + IDP ⇌ ADP + ITP in the cytosol. ATP:nucleoside-diphosphate phosphatransferase (EC 2.7.4.6), encoded by peg.2766.
- H2O + ITP → PPi + IMP in the cytosol. Inosine 5'-triphosphate pyrophosphohydrolase (EC 3.6.1.8), encoded by peg.1494.
- H2O + NAD + IMP ⇌ NADH + H+ + XMP in the cytosol. IMP:NAD+ oxidoreductase (EC 1.1.1.205), encoded by (peg.3260) or (peg.3266) or (peg.3023).
- H2O + ATP + L-Glutamine + XMP → PPi + AMP + L-Glutamate + H+ + GMP in the cytosol. Xanthosine-5'-phosphate:L-glutamine amido-ligase (AMP-forming) (EC 6.3.5.2), encoded by peg.3255.
- H2O + GMP → Phosphate + H+ + Guanosine in the cytosol. Guanosine 5'-monophosphate phosphohydrolase (EC 3.1.3.5), encoded by peg.1026.
- H2O + Guanosine ⇌ D-Ribose + Guanine in the cytosol. Guanosine ribohydrolase (EC 3.2.2.1), encoded by (peg.427) or (peg.1354) or (peg.2011).
- H2O + Adenosine ⇌ D-Ribose + Adenine in the cytosol. Adenosine ribohydrolase (EC 3.2.2.1), encoded by (peg.427) or (peg.1354) or (peg.2011).
- H2O + Inosine ⇌ D-Ribose + HYXN in the cytosol. Inosine ribohydrolase (EC 3.2.2.1), encoded by (peg.427) or (peg.1354) or (peg.2011).
- H2O + Xanthosine ⇌ D-Ribose + XAN in the cytosol. Xanthosine ribohydrolase (EC 3.2.2.1), encoded by (peg.427) or (peg.1354) or (peg.2011).
- H2O + NAD + HYXN ⇌ NADH + H+ + XAN in the cytosol. Xanthine:NAD+ oxidoreductase (EC 1.17.1.4), encoded by peg.3832.
- Phosphate + H+ + Xanthosine ⇌ XAN + Ribose 1-phosphate in the cytosol. Xanthosine:orthophosphate ribosyltransferase (EC 2.4.2.-, 2.4.2.1), encoded by peg.1613.
- H2O + NAD + XAN ⇌ NADH + H+ + Urate in the cytosol. xanthine:NAD+ oxidoreductase (EC 1.17.1.4), encoded by peg.3832.
- H2O + O2 + Urate ⇌ H2O2 + 5-Hydroxyisourate in the cytosol. Urate:oxygen oxidoreductase (EC 1.7.3.3), encoded by peg.4157.
- PRPP + XAN → PPi + XMP in the cytosol. XMP:pyrophosphate phosphoribosyltransferase (EC 2.4.2.8), encoded by peg.497.
- H2O + XMP → Phosphate + H+ + Xanthosine in the cytosol. Xanthosine 5'-phosphate phosphohydrolase (EC 3.1.3.5), encoded by peg.1026.
- Phosphate + H+ + Inosine ⇌ HYXN + Ribose 1-phosphate in the cytosol. inosine:orthophosphate ribosyltransferase (EC 2.4.2.15), encoded by peg.1613.
- Phosphate + H+ + Deoxyinosine ⇌ HYXN + deoxyribose-1-phosphate in the cytosol. Deoxyinosine:orthophosphate ribosyltransferase (EC 2.4.2.4), encoded by peg.1613.
- PRPP + HYXN → PPi + IMP in the cytosol. IMP:pyrophosphate phosphoribosyltransferase (EC 2.4.2.8), encoded by peg.497.
- GTP + L-Aspartate + IMP → Phosphate + GDP + 2 H+ + Adenylosuccinate in the cytosol. IMP:L-aspartate ligase (GDP-forming) (EC 6.3.4.4), encoded by peg.863.
- Adenylosuccinate ⇌ AMP + Fumarate in the cytosol. N6-(1,2-Dicarboxyethyl)AMP AMP-lyase (EC 4.3.2.2), encoded by peg.4467.
- SAICAR ⇌ Fumarate + AICAR in the cytosol. 1-(5'-Phosphoribosyl)-5-amino-4-(N-succinocarboxamide)-imidazole (EC 4.3.2.2), encoded by peg.4467.
- 10-Formyltetrahydrofolate + AICAR ⇌ Tetrahydrofolate + FAICAR in the cytosol. 10-Formyltetrahydrofolate:5'-phosphoribosyl-5-amino-4- (EC 2.1.2.3), encoded by peg.1436.
- 10-Formyltetrahydrofolate + GAR ⇌ H+ + Tetrahydrofolate + N-Formyl-GAR in the cytosol. 10-Formyltetrahydrofolate:5'-phosphoribosylglycinamide (EC 2.1.2.2), encoded by peg.1434.
- H2O + ATP + L-Glutamine + N-Formyl-GAR → ADP + Phosphate + L-Glutamate + H+ + 5'-Phosphoribosylformylglycinamidine in the cytosol. 5'-Phosphoribosylformylglycinamide:L-glutamine amido-ligase (EC 6.3.5.3), encoded by peg.882 and peg.883 and peg.884.
- ATP + 5'-Phosphoribosylformylglycinamidine ⇌ ADP + Phosphate + H+ + AIR in the cytosol. 2-(Formamido)-N1-(5-phosphoribosyl)acetamidine cyclo-ligase (EC 6.3.3.1), encoded by peg.4162.
- H2O + IMP ⇌ FAICAR in the cytosol. IMP 1,2-hydrolase (decyclizing) (EC 2.1.2.3, 3.5.4.10), encoded by peg.1436.
- H2O + IMP → Phosphate + H+ + Inosine in the cytosol. Inosine 5'-monophosphate phosphohydrolase (EC 3.1.3.5), encoded by peg.1026.
- Phosphate + H+ + Deoxyguanosine ⇌ Guanine + deoxyribose-1-phosphate in the cytosol. Deoxyguanosine:orthophosphate ribosyltransferase (EC 2.4.2.4), encoded by peg.1613.
- PRPP + Guanine → PPi + GMP in the cytosol. GMP:pyrophosphate phosphoribosyltransferase (EC 2.4.2.7), encoded by peg.497.
- ATP + GMP ⇌ ADP + GDP in the cytosol. ATP:(d)GMP phosphotransferase (EC 2.7.4.8), encoded by peg.2628.
- H2O + H+ + Guanine → NH3 + XAN in the cytosol. Guanine aminohydrolase (EC 3.5.4.3), encoded by peg.3836.
- Phosphate + H+ + Guanosine ⇌ Guanine + Ribose 1-phosphate in the cytosol. guanosine:orthophosphate ribosyltransferase (EC 2.4.2.15), encoded by peg.1613.
- Phosphate + H+ + Adenosine ⇌ Adenine + Ribose 1-phosphate in the cytosol. Adenosine:orthophosphate ribosyltransferase (EC 2.4.2.1), encoded by peg.1613.
- PRPP + Adenine → PPi + AMP in the cytosol. AMP:pyrophosphate phosphoribosyltransferase (EC 2.4.2.8), encoded by peg.1867.
- Phosphate + H+ + Deoxyadenosine ⇌ Adenine + deoxyribose-1-phosphate in the cytosol. Deoxyadenosine:orthophosphate ribosyltransferase (EC 2.4.2.4), encoded by peg.1613.
- H2O + 2',3'-Cyclic GMP → Gp in the cytosol. 2',3'-Cyclic GMP 3'-nucleotidohydrolase (EC 3.1.4.16), encoded by peg.3379.
- H2O + XTP → PPi + XMP in the cytosol. XTP pyrophosphohydrolase (EC 3.6.1.19), encoded by peg.1494.
- H2O + L-Glutamine + PRPP → PPi + L-Glutamate + 5-Phosphoribosylamine in the cytosol. 5-Phosphoribosylamine:pyrophosphate phosphoribosyltransferase (EC 2.4.2.14), encoded by peg.4161.
- ATP + Glycine + 5-Phosphoribosylamine → ADP + Phosphate + H+ + GAR in the cytosol. 5-Phospho-D-ribosylamine:glycine ligase (ADP-forming) (EC 6.3.4.13), encoded by peg.3817.
- ATP + Sulfate + H+ ⇌ PPi + APS in the cytosol. ATP:sulfate adenylyltransferase (EC 2.7.7.4), encoded by peg.3517 and peg.3518.
- ATP + AMP ⇌ 2 ADP in the cytosol. ATP:AMP phosphotransferase (EC 2.7.4.3), encoded by (peg.979) or (peg.2353) or (peg.3343).
- H+ + 5'-Phosphoribosyl-4-carboxy-5-aminoimidazole → CO2 + AIR in the cytosol. 1-(5-Phospho-D-ribosyl)-5-amino-4-imidazolecarboxylate carboxy-lyase (EC 4.1.1.21), encoded by peg.1536 and peg.1537.
- H2O + dITP → PPi + dIMP in the cytosol. 2'-Deoxyinosine-5'-triphosphate pyrophosphohydrolase (EC 3.6.1.19), encoded by peg.1494.
- GDP + trdrd → H2O + dGDP + trdox in the cytosol. Ribonucleotide reductase: GDP (EC 1.17.4.1), encoded by peg.2725 and peg.2726 and peg.2727.
- ATP + dGMP ⇌ ADP + dGDP in the cytosol. ATP:(d)GMP phosphotransferase (EC 2.7.4.8), encoded by peg.2628.
- ATP + dGDP ⇌ ADP + dGTP in the cytosol. ATP:nucleoside-diphosphate phosphatransferase (EC 2.7.4.6), encoded by peg.2766.
- H2O + dGTP → PPi + dGMP in the cytosol. 2'-Deoxyguanosine 5'-triphosphate pyrophosphohydrolase (EC 3.6.1.19), encoded by peg.1494.
- H2O + dGMP → Phosphate + H+ + Deoxyguanosine in the cytosol. 2'-Deoxyguanosine 5'-monophosphate phosphohydrolase (EC 3.1.3.5), encoded by peg.1026.
- H2O + dGTP → H+ + Deoxyguanosine + Triphosphate in the cytosol. dGTP triphosphohydrolase (EC 3.1.5.1), encoded by peg.1692.
- ATP → PPi + cAMP in the cytosol. ATP pyrophosphate-lyase (cyclizing) (EC 4.6.1.1), encoded by (peg.1635) or (peg.370).
- ATP + GTP ⇌ AMP + Guanosine 5'-triphosphate,3'-diphosphate in the cytosol. ATP:GTP 3'-pyrophosphotransferase (EC 2.7.6.5), encoded by peg.2666.
- ADP + trdrd → H2O + dADP + trdox in the cytosol. Ribonucleotide reductase: ADP (EC 1.17.4.1), encoded by peg.2725 and peg.2726 and peg.2727.
- ATP + dADP ⇌ ADP + dATP in the cytosol. ATP:nucleoside-diphosphate phosphatransferase (EC 2.7.4.6), encoded by peg.2766.
- ATP + dAMP ⇌ ADP + dADP in the cytosol. ATP:AMP phosphotransferase (EC 2.7.4.3), encoded by (peg.979) or (peg.2353) or (peg.3343).
- H2O + dAMP → Phosphate + H+ + Deoxyadenosine in the cytosol. 2'-Deoxyadenosine 5'-monophosphate phosphohydrolase (EC 3.1.3.5), encoded by peg.1026.
- H2O + H+ + Deoxyadenosine → NH3 + Deoxyinosine in the cytosol. Deoxyadenosine aminohydrolase (EC 3.5.4.4), encoded by (peg.1493) or (peg.1254).
- H2O + GTP → PPi + GMP in the cytosol. Guanosine 5'-triphosphate pyrophosphohydrolase (EC 3.6.1.8), encoded by peg.1494.
- H2O + 2',3'-Cyclic AMP → 3'-AMP in the cytosol. 2',3'-Cyclic AMP 3'-nucleotidohydrolase (EC 3.1.4.16), encoded by peg.3379.
- ATP + L-Aspartate + 5'-Phosphoribosyl-4-carboxy-5-aminoimidazole → ADP + Phosphate + 2 H+ + SAICAR in the cytosol. 1-(5-Phosphoribosyl)-5-amino-4-carboxyimidazole:L-aspartate ligase (EC 6.3.2.6), encoded by peg.3816.
- H2O + AMP → Phosphate + H+ + Adenosine in the cytosol. Adenosine 5'-monophosphate phosphohydrolase (EC 3.1.3.5), encoded by peg.1026.
- H2O + H+ + Adenosine → NH3 + Inosine in the cytosol. Adenosine aminohydrolase (EC 3.5.4.4), encoded by (peg.1493) or (peg.1254).
- ATP + GDP ⇌ ADP + GTP in the cytosol. ATP:nucleoside-diphosphate phosphatransferase (EC 2.7.4.6), encoded by peg.2766.
- H2O + 2 H+ + Urea → CO2 + 2 NH3 in the cytosol. Urea amidohydrolase (EC 3.5.1.5), encoded by peg.589 and peg.590 and peg.591 and peg.592 and peg.593 and peg.594 and peg.595.
- H2O + ATP → ADP + Phosphate + H+ in the cytosol. ATP phosphohydrolase (protein-secreting) (EC 3.6.1.3), spontaneous (no gene).
- H+ + 5-Hydroxy-2-oxo-4-ureido-2,5-dihydro-1H-imidazole-5-carboxylate → CO2 + (R)-Allantoin in the cytosol. rxn04457, spontaneous (no gene).
- H+ + 5-Hydroxy-2-oxo-4-ureido-2,5-dihydro-1H-imidazole-5-carboxylate → CO2 + Allantoin in the cytosol. rxn04456 (EC 4.1.1.-), spontaneous (no gene).

Genes: peg.882, peg.883, peg.884, peg.427, peg.1354, peg.2011, peg.1613, peg.1878, peg.2766, peg.3255, peg.3832, peg.3379, peg.4467, peg.4162, peg.1494, peg.1493, peg.1254, peg.4161, peg.3260, peg.3266, peg.3023, peg.3517, peg.3518, peg.4157, peg.979, peg.2353, peg.3343, peg.1436, peg.1536, peg.1537, peg.497, peg.1867, peg.2725, peg.2726, peg.2727, peg.863, peg.1635, peg.370, peg.2666, peg.1026, peg.1434, peg.3836, peg.1692, peg.2628, peg.3817, peg.3816, peg.589, peg.590, peg.591, peg.592, peg.593, peg.594, peg.595